AGORA2 Salmonella enterica subsp enterica serovar Agona str 38 O 03: Nucleotide sugar metabolism
Organism: Salmonella enterica subsp enterica serovar Agona str 38 O 03
6 reactions and 14 genes.

reaction | equation | compartment | EC | gene rule | PMID
GTP:alpha-D-glucose-1-phosphate guanylyltransferase | D-Glucose 1-phosphate + GTP + H+ → GDP-glucose + Diphosphate | cytosol | - | WP_000011576.1 or SA38_RS14380 | -
CDP-3,6-dideoxy-D-glucose 2-epimerase | CDP-3,6-dideoxy-D-glucose ⇌ CDP-3,6-dideoxy-D-mannose | cytosol | - | SA38_RS21310 | -
ADP:glucose-1-phosphate adenylyltransferase | ADP + D-Glucose 1-phosphate + H+ ⇌ ADP alpha-D-glucoside(2-) + phosphate | cytosol | - | WP_001092269.1 | -
Glucose-1-Phosphate Thymidylyltransferase | dTTP + D-Glucose 1-phosphate + H+ → dTDP-glucose(2-) + Diphosphate | cytosol | 2.7.7.24 | WP_000676080.1 or SA38_RS21325 or WP_000857531.1 or SA38_RS21915 | -
DTDPglucose 4, 6-Dehydratase | dTDP-glucose(2-) → dTDP-4-dehydro-6-deoxy-alpha-D-glucose(2-) + H2O | cytosol | 4.2.1.46 | SA38_RS21905 or WP_000697849.1 or SA38_RS21320 or WP_000822143.1 | -
ATP:D-ribose-5-phosphate 1-phosphotransferase | ATP + alpha-D-Ribose 5-phosphate ⇌ ADP + H+ + D-Ribose 1,5-bisphosphate | cytosol | - | WP_000068097.1 or SA38_RS19895 | -